# Cardiolipin Biosynthesis CL(16:0/16:1(9Z)/18:2(9Z,12Z)/18:0) (SMP0664192)

Organism: Rattus norvegicus
Category: Metabolite Pathway / Metabolic
Propagated by homology from SMP0223678

## Description
Cardiolipin (CL) is an important component of the inner mitochondrial membrane where it constitutes about 20% of the total lipid composition. It is essential for the optimal function of numerous enzymes that are involved in mitochondrial energy metabolism (Wikipedia). Cardiolipin biosynthesis occurs mainly in the mitochondria, but there also exists an alternative synthesis route for CDP-diacylglycerol that takes place in the endoplasmic reticulum. This second route may supplement this pathway. All membrane-localized enzymes are coloured dark green in the image. First, dihydroxyacetone phosphate (or glycerone phosphate) from glycolysis is used by the cytosolic enzyme glycerol-3-phosphate dehydrogenase [NAD(+)] to synthesize sn-glycerol 3-phosphate. Second, the mitochondrial outer membrane enzyme glycerol-3-phosphate acyltransferase esterifies an acyl-group to the sn-1 position of sn-glycerol 3-phosphate to form 1-acyl-sn-glycerol 3-phosphate (lysophosphatidic acid or LPA). Third, the enzyme 1-acyl-sn-glycerol-3-phosphate acyltransferase converts LPA into phosphatidic acid (PA or 1,2-diacyl-sn-glycerol 3-phosphate) by esterifying an acyl-group to the sn-2 position of the glycerol backbone. PA is then transferred to the inner mitochondrial membrane to continue cardiolipin synthesis. Fourth, magnesium-dependent phosphatidate cytidylyltransferase catalyzes the conversion of PA into CDP-diacylglycerol. Fifth, CDP-diacylglycerol--glycerol-3-phosphate 3-phosphatidyltransferase synthesizes phosphatidylglycerophosphate (PGP). Sixth, phosphatidylglycerophosphatase and protein-tyrosine phosphatase dephosphorylates PGP to form phosphatidylglycerol (PG). Last, cardiolipin synthase catalyzes the synthesis of cardiolipin by transferring a phosphatidyl group from a second CDP-diacylglycerol to PG. It requires a divalent metal cation cofactor.

## References
PMID 15057822, PMID 22673903, PMID 15489334, PMID 15632090